Galactose metabolism in Treponema pallidum subsp. pallidum (strain SS14)
Subsystem of Path2Models BMID000000141311, a genome-scale metabolic model of Treponema pallidum subsp. pallidum (strain SS14). It holds 6 reactions and 2 genes.
The model assigns no subsystems; reactions are grouped by the KEGG pathway of their KEGG reaction, so a group may be only a fragment of its pathway. Arrows are two-way because the pipeline did not curate directions.

1. ATP:alpha-D-glucose 6-phosphotransferase, EC 2.7.1.1, 2.7.1.2
   H(+) + alpha-D-glucose 6-phosphate(2-) + ADP <=> ATP + alpha-D-glucose  (intracellular)
   Genes: TPASS_0505

2. alpha-D-Glucose 6-phosphate phosphohydrolase, EC 3.1.3.9
   H2O + alpha-D-glucose 6-phosphate(2-) <=> phosphate + alpha-D-glucose  (intracellular)
   Genes: TPASS_0505

3. ATP:D-tagatose-6-phosphate 1-phosphotransferase, EC 2.7.1.11, 2.7.1.144, 2.7.1.145, 2.7.1.56
   H(+) + D-tagatose 1,6-bisphosphate + ADP <=> ATP + D-tagatofuranose 6-phosphate(2-)  (intracellular)
   Genes: TPASS_0108

4. CTP:D-Tagatose 6-phosphate 1-phosphotransferase, EC 2.7.1.11
   2 H(+) + D-tagatose 1,6-bisphosphate + CDP <=> CTP(3-) + D-tagatofuranose 6-phosphate(2-)  (intracellular)
   Genes: TPASS_0108

5. UTP:D-Tagatose 6-phosphate 1-phosphotransferase, EC 2.7.1.11
   2 H(+) + D-tagatose 1,6-bisphosphate + UDP <=> UTP (3-) + D-tagatofuranose 6-phosphate(2-)  (intracellular)
   Genes: TPASS_0108

6. ITP:D-Tagatose 6-phosphate 1-phosphotransferase, EC 2.7.1.11
   2 H(+) + D-tagatose 1,6-bisphosphate + IDP <=> ITP(3-) + D-tagatofuranose 6-phosphate(2-)  (intracellular)
   Genes: TPASS_0108